Model Exported from COBRA Toolbox (emilpaulitz/PCM): MetaCyc:L-homoserine biosynthesis
Organism: an organism or community that the file does not name
6 reactions and 4 genes.

1. ATP:L-aspartate 4-phosphotransferase, EC 2.7.2.4
   Adenosine 5-triphosphate + Aspartate → Adenosine 5-diphosphate + Aspartyl-4-phosphate  (chloroplast)
   Genes: ATBla_1_1G37930

2. L-Aspartate-4-semialdehyde:NADP+ oxidoreductase (phosphorylating) (reversible), EC 1.2.1.11
   NADPH + H+, proton + Aspartyl-4-phosphate → NADP+ + Orthophosphate + Aspartate 4-semialdehyde  (chloroplast)

3. L-Aspartate-4-semialdehyde:NADP+ oxidoreductase (phosphorylating), EC 1.2.1.11
   NADP+ + Orthophosphate + Aspartate 4-semialdehyde → NADPH + H+, proton + Aspartyl-4-phosphate  (chloroplast)

4. ATP:L-aspartate 4-phosphotransferase, EC 2.7.2.4
   Adenosine 5-triphosphate + Aspartate → Adenosine 5-diphosphate + Aspartyl-4-phosphate  (chloroplast)
   Genes: ATBla_1_3G11080

5. ATP:L-aspartate 4-phosphotransferase, EC 2.7.2.4
   Adenosine 5-triphosphate + Aspartate → Adenosine 5-diphosphate + Aspartyl-4-phosphate  (chloroplast)
   Genes: ATBla_1_4G26780

6. ATP:L-aspartate 4-phosphotransferase, EC 2.7.2.4
   Adenosine 5-triphosphate + Aspartate → Adenosine 5-diphosphate + Aspartyl-4-phosphate  (chloroplast)
   Genes: ATBla_1_5G21210